1249650.3 (emmamglass/PATHGENN): Fatty acid elongation
Organism: Ehrlichia chaffeensis str. West Paces
17 reactions and 2 genes.
The model file names no subsystems; reactions are grouped by the subsystem or pathway that their identifiers have in BiGG, VMH, KEGG or MetaCyc, so a group may be only a fragment of its pathway.
Identifiers like ech:ECH_0585 are KEGG genes, often of other species, which seem to stand in for this genome's matching genes.

- 3-Oxopalmitoyl-CoA + NADH + H+ <-> (S)-3-Hydroxyhexadecanoyl-CoA + NAD in the cytosol. 3-Hydroxyacyl-Coa Dehydrogenase (C16:0) (EC 1.1.1.211, 1.1.1.35), encoded by ech:ECH_0585.
- (S)-3-Hydroxyhexadecanoyl-CoA <-> (2E)-Hexadecenoyl-CoA + H2O in the cytosol. Enoyl-Coa Hydratase (C16:0) (EC 4.2.1.17, 4.2.1.74), encoded by dex:HWD60_13890.
- 3-Oxodecanoyl-CoA + NADH + H+ <-> (S)-Hydroxydecanoyl-CoA + NAD in the cytosol. 3-Hydroxyacyl-Coa Dehydrogenase (C10:0) (EC 1.1.1.211, 1.1.1.35), encoded by ech:ECH_0585.
- (S)-Hydroxydecanoyl-CoA <-> (2E)-Decenoyl-CoA + H2O in the cytosol. Enoyl-Coa Hydratase (C10:0) (EC 4.2.1.17, 4.2.1.74), encoded by dex:HWD60_13890.
- 3-Oxododecanoyl-CoA + NADH + H+ <-> (S)-3-Hydroxydodecanoyl-CoA + NAD in the cytosol. 3-Hydroxyacyl-Coa Dehydrogenase (C12:0) (EC 1.1.1.211, 1.1.1.35), encoded by ech:ECH_0585.
- (S)-3-Hydroxydodecanoyl-CoA <-> (2E)-Dodecenoyl-CoA + H2O in the cytosol. Enoyl-Coa Hydratase (C12:0) (EC 4.2.1.17, 4.2.1.74), encoded by dex:HWD60_13890.
- 3-Oxotetradecanoyl-CoA + NADH + H+ <-> (S)-3-Hydroxytetradecanoyl-CoA + NAD in the cytosol. 3-Hydroxyacyl-Coa Dehydrogenase (C14:0) (EC 1.1.1.211, 1.1.1.35), encoded by ech:ECH_0585.
- (S)-3-Hydroxytetradecanoyl-CoA <-> (2E)-Tetradecenoyl-CoA + H2O in the cytosol. Enoyl-Coa Hydratase (C14:0) (EC 4.2.1.17, 4.2.1.74), encoded by dex:HWD60_13890.
- (S)-3-Hydroxyacyl-CoA <-> trans-2-Enoyl-CoA + H2O in the cytosol. (3S)-3-Hydroxyacyl-CoA hydro-lyase (EC 4.2.1.-, 4.2.1.134, 4.2.1.17), encoded by dex:HWD60_13890.
- Butyryl-CoA + Acetyl-CoA -> 3-Oxohexanoyl-CoA + CoA in the cytosol. Butanoyl-Coa:Acetyl-Coa C-Butanoyltransferase (EC 2.3.1.16, 2.3.1.9), no gene assigned.
- 3-Oxohexanoyl-CoA + NADH + H+ <-> (S)-Hydroxyhexanoyl-CoA + NAD in the cytosol. 3-Hydroxyacyl-Coa Dehydrogenase (C6:0) (EC 1.1.1.211, 1.1.1.35), encoded by ech:ECH_0585.
- (S)-Hydroxyhexanoyl-CoA <-> (2E)-Hexenoyl-CoA + H2O in the cytosol. Enoyl-Coa Hydratase (C6:0) (EC 4.2.1.-, 4.2.1.17, 4.2.1.74), encoded by dex:HWD60_13890.
- NADPH + H+ + (2E)-Hexenoyl-CoA -> Hexanoyl-CoA + NADP in the cytosol. trans-Hex-2-enoyl-CoA reductase (EC 1.3.1.38, 1.3.1.8), no gene assigned.
- Acetyl-CoA + Hexanoyl-CoA -> CoA + 3-Oxooctanoyl-CoA in the cytosol. Acetyl-Coa C-Acyltransferase, Putative / 3-Ketoacyl-Coa Thiolase, Putative (EC 2.3.1.16), no gene assigned.
- 3-Oxooctanoyl-CoA + NADH + H+ <-> (S)-Hydroxyoctanoyl-CoA + NAD in the cytosol. 3-Hydroxyacyl-Coa Dehydrogenase (C8:0) (EC 1.1.1.211, 1.1.1.35), encoded by ech:ECH_0585.
- (S)-Hydroxyoctanoyl-CoA <-> (2E)-Octenoyl-CoA + H2O in the cytosol. Enoyl-Coa Hydratase (C8:0) (EC 4.2.1.17, 4.2.1.74), encoded by dex:HWD60_13890.
- NADPH + H+ + (2E)-Octenoyl-CoA -> NADP + Octanoyl-CoA in the cytosol. Trans-Oct-2-Enoyl-Coa Reductase (EC 1.3.1.38, 1.3.1.8), no gene assigned.

Genes: ech:ECH_0585, dex:HWD60_13890